EMBL GEMs Wolbachia endosymbiont of Onchocerca ochengi wOo: Pyrimidine metabolism
Organism: Wolbachia endosymbiont of Onchocerca ochengi wOo
3 reactions and 2 genes.
The model file names no subsystems; reactions are grouped by the subsystem or pathway that their identifiers have in BiGG, VMH, KEGG or MetaCyc, so a group may be only a fragment of its pathway.

1. DCMP deaminase, EC 3.5.4.12
   DCMP + H+ + H2O ⇌ DUMP + Ammonium  (cytosol)

2. Thymidylate synthase (FAD dependent), EC 2.1.1.148
   DUMP + H+ + 5,10-Methylenetetrahydrofolate + Nicotinamide adenine dinucleotide phosphate - reduced → DTMP + Nicotinamide adenine dinucleotide phosphate + 5,6,7,8-Tetrahydrofolate  (cytosol)
   Genes: WP_014868849.1

3. DCTP deaminase, EC 3.5.4.13
   CTP + H+ + H2O → Ammonium + UTP  (cytosol)
   Genes: WP_014869015.1

Genes: WP_014869015.1, WP_014868849.1